One subsystem of blankName (saracardoso/Metabolic_Models), a genome-scale metabolic model of Homo sapiens: 4034 reactions and 586 genes (part 14 of 20).

2776. MAR07570
   hyaluronate [extracellular] => hyaluronate [lysosome]

2777. MAR04123
   UDP-glucuronate [cytosol] => UDP-glucuronate [endoplasmic reticulum]
   Evidence: PMID 16611737, 18307097 Closed in the default model.

2778. Transport of IMP
   IMP [extracellular] <=> IMP [cytosol]

2779. Transport of Glycerophosphoric Acid
   sn-glycerol-3-phosphate [extracellular] <=> sn-glycerol-3-phosphate [cytosol]

2780. MAR06389
   Pi [mitochondria] + sn-glycerol-3-phosphate [cytosol] => Pi [cytosol] + sn-glycerol-3-phosphate [mitochondria]
   Genes: SLC37A1
   Evidence: PMID 12811562

2781. MAR08891
   sn-glycerol-3-phosphate [cytosol] => sn-glycerol-3-phosphate [mitochondria] Closed in the default model.

2782. MAR05414
   sn-glycerol-3-phosphate [cytosol] => sn-glycerol-3-phosphate [peroxisome]
   Evidence: PMID 17045662 Closed in the default model.

2783. Formation of Glycerol-3-Phosphate, EC 3.1.1.4
   Glycerol 2-Phosphate <=> sn-glycerol-3-phosphate  (cytosol)
   Evidence: PMID 182119, 3829393

2784. Transport of Nicotinate D-Ribonucleotide
   nicotinate ribonucleotide [extracellular] => nicotinate ribonucleotide [cytosol] Closed in the default model.

2785. MAR04275
   nicotinate ribonucleotide [cytosol] <=> nicotinate ribonucleotide [nucleus]

2786. Transport of Orotidylic Acid
   orotidine-5-phosphate [extracellular] => orotidine-5-phosphate [cytosol] Closed in the default model.

2787. Heme Transport by ABCg2
   ATP [cytosol] + H2O [cytosol] + heme [cytosol] => ADP [cytosol] + H+ [cytosol] + heme [extracellular] + Pi [cytosol]
   Genes: ABCG2 Closed in the default model.

2788. Transport of L-Arginosuccinic Acid
   argininosuccinate [cytosol] => argininosuccinate [extracellular]

2789. Transport of Azelaic Acid (C08261, Azelate), Extracellular
   azelaic acid [cytosol] <=> azelaic acid [extracellular]

2790. Secretion of 3-Methyl-Thio-Propionate, EC 3.1.1.3
   3-Methyl-Thio-Propionate [cytosol] => 3-Methyl-Thio-Propionate [extracellular]
   Evidence: PMID 3899101, 3085650, 1770796, 3689352 Closed in the default model.

2791. Transport of Phenyl Lactate, EC 3.1.1.4
   H+ [cytosol] + Phenyllactate [cytosol] => H+ [extracellular] + Phenyllactate [extracellular] Closed in the default model.

2792. Transport of 21-Hydroxypregnenolone, Active Transport, EC 3.1.1.4
   21-hydroxypregnenolone [cytosol] + ATP [cytosol] + H2O [cytosol] => ADP [cytosol] + H+ [cytosol] + Pi [cytosol] + 21-hydroxypregnenolone [extracellular] Closed in the default model.

2793. Transport of 21-Hydroxypregnenolone, Diffusion, EC 3.1.1.4
   21-hydroxypregnenolone [cytosol] => 21-hydroxypregnenolone [extracellular] Closed in the default model.

2794. Transport of 3- (4-Hydroxyphenyl)Lactate, EC 3.1.1.4
   4-hydroxyphenyllactate [cytosol] + H+ [cytosol] <=> H+ [extracellular] + 4-hydroxyphenyllactate [extracellular]

2795. Transport of 3- (3-Hydroxy-Phenyl)Propionate Hydroxy Derivative Glucuronide into Urine, EC 3.1.1.4
   3-(3-Hydroxy-Phenyl)Propionate Hydroxy Derivative Glucuronide [cytosol] <=> 3-(3-Hydroxy-Phenyl)Propionate Hydroxy Derivative Glucuronide [extracellular]
   Evidence: PMID 11375750

2796. Transpot of 3-Hydroxypropionate, EC 3.1.1.4
   hydracrylate [cytosol] <=> hydracrylate [extracellular]

2797. Transport of 3-Methoxytyramine, Diffusion, EC 3.1.1.4
   3-methoxytyramine [cytosol] <=> 3-methoxytyramine [extracellular]

2798. Transport of 3-Ureidoisobutyrate, Diffusion, EC 3.1.1.4
   3-ureidoisobutyrate [cytosol] => 3-ureidoisobutyrate [extracellular] Closed in the default model.

2799. Diffusion of 4-Acetamidobutanoate, EC 3.1.1.4
   4-acetamidobutanoate [extracellular] <=> 4-acetamidobutanoate [cytosol]

2800. Transport of 4- (Trimethylammonio)Butanoate, Sodium Symport, EC 3.1.1.4
   gamma-butyrobetaine [cytosol] + Na+ [cytosol] => Na+ [extracellular] + gamma-butyrobetaine [extracellular] Closed in the default model.

2801. Transport of 4- (Trimethylammonio)Butanoate, Proton Symport, EC 3.1.1.4
   gamma-butyrobetaine [cytosol] + H+ [cytosol] <=> H+ [extracellular] + gamma-butyrobetaine [extracellular]

2802. Transport of 5, 6-Dihydrouracil, Sodium Symport, EC 3.1.1.4
   5,6-Dihydrouracil [cytosol] + Na+ [cytosol] <=> Na+ [extracellular] + 5,6-Dihydrouracil [extracellular]

2803. Transport of 5, 6-Dihydrouracil, Diffusion, EC 3.1.1.4
   5,6-Dihydrouracil [cytosol] => 5,6-Dihydrouracil [extracellular] Closed in the default model.

2804. Transport of 5(S)-HPETE, Active Transport, EC 3.1.1.4
   5(S)-HPETE [cytosol] + ATP [cytosol] + H2O [cytosol] => ADP [cytosol] + H+ [cytosol] + Pi [cytosol] + 5(S)-HPETE [extracellular]
   Evidence: PMID 9831619, 5555776, 23104810 Closed in the default model.

2805. Transport of 5(S)-HPETE, Diffusion, EC 3.1.1.4
   5(S)-HPETE [cytosol] <=> 5(S)-HPETE [extracellular]

2806. D-Arabitol Transport via Diffusion, EC 3.1.1.4
   D-Arabitol [extracellular] => D-Arabitol [cytosol] Closed in the default model.

2807. D-Arabitol Transport in via Proton Symporter, EC 3.1.1.4
   H+ [extracellular] + D-Arabitol [extracellular] <=> H+ [cytosol] + D-Arabitol [cytosol]

2808. Transport of N-Acetyl-L-Glutamate, Diffusion, EC 3.1.1.4
   N-acetyl-L-glutamate [cytosol] => N-acetyl-L-glutamate [extracellular] Closed in the default model.

2809. Intra-Cellular Transport of Acetyl-Glycine, EC 3.1.1.4
   Acetyl-Glycine [mitochondria] <=> Acetyl-Glycine [cytosol]
   Evidence: PMID 24816252

2810. Extracellular Transport of Acetyl-Glycine, EC 3.1.1.4
   Acetyl-Glycine [cytosol] <=> Acetyl-Glycine [extracellular]
   Evidence: PMID 24816252

2811. Intracellular Transport of Acetyl-Lysine, EC 3.1.1.4
   Acetyl-L-Lysine [mitochondria] => Acetyl-L-Lysine [cytosol] Closed in the default model.

2812. Transport of Acetyl-Lysine, Extracellular, EC 3.1.1.4
   Acetyl-L-Lysine [cytosol] => Acetyl-L-Lysine [extracellular] Closed in the default model.

2813. Diffusion of N(2)-Acetyl-L-Ornithine, EC 3.1.1.4
   N-acetylornithine [cytosol] <=> N-acetylornithine [extracellular]

2814. Intra-Cellular Transport of Acetyl-Threonine, EC 3.1.1.4
   Acetyl-Threonine [mitochondria] => Acetyl-Threonine [cytosol]
   Evidence: PMID 24816252 Closed in the default model.

2815. Extracellular Transport of Acetyl-Threonine, EC 3.1.1.4
   Acetyl-Threonine [cytosol] => Acetyl-Threonine [extracellular]
   Evidence: PMID 24816252 Closed in the default model.

2816. Transport of Adipic Acid, Diffusion, EC 3.1.1.4
   Adipic Acid [cytosol] <=> Adipic Acid [extracellular]
   Evidence: PMID 20086080, 16829065, 19801636, 10446294

2817. Secretion of 2-Hydroxyadipic Acid, EC 3.1.1.4
   2-Hydroxyadipic Acid [cytosol] => 2-Hydroxyadipic Acid [extracellular] Closed in the default model.

2818. Transport of Allantoin, EC 3.1.1.4
   allantoin [cytosol] <=> allantoin [extracellular]

2819. Transport of S-Adenosyl-L-Methionine, Paracellular Transport, EC 3.1.1.4
   SAM [cytosol] <=> SAM [extracellular]
   Evidence: PMID 15901349

2820. Secretion of 19-Hydroxyandrost-4-Ene-3, 17-Dione, EC 3.1.2.2
   19-Hydroxyandrost-4-Ene-3,17-Dione [cytosol] <=> 19-Hydroxyandrost-4-Ene-3,17-Dione [extracellular]

2821. Transport of Biliverdin, EC 3.1.2.2
   biliverdin [cytosol] + Na+ [cytosol] <=> Na+ [extracellular] + biliverdin [extracellular]

2822. (S)-2-Aminobutanoate, EC 3.1.2.2
   (S)-2-aminobutanoate [cytosol] <=> (S)-2-aminobutanoate [extracellular]

2823. Transport of N-Acetylmethionine, Extracellular, EC 3.1.4.2
   Na+ [cytosol] + N-acetylmethionine [cytosol] => Na+ [extracellular] + N-acetylmethionine [extracellular]
   Genes: SLC13A3
   Evidence: PMID 15337171, 21554324 Closed in the default model.

2824. Transport of N-Acetylmethionine, Intracellular, EC 3.5.1.17
   N-acetylmethionine [cytosol] => N-acetylmethionine [mitochondria]
   Evidence: PMID 15337171, 21554324 Closed in the default model.

2825. Transport of Lithocholate, Intracellular
   lithocholate [endoplasmic reticulum] => lithocholate [cytosol] Closed in the default model.

2826. Transport of Lithocholate, Intracellular
   lithocholate [peroxisome] => lithocholate [cytosol] Closed in the default model.

2827. Transport of Deoxycholate
   3alpha,12alpha-dihydroxy-5beta-cholanate [cytosol] + ATP [cytosol] + H2O [cytosol] => ADP [cytosol] + H+ [cytosol] + Pi [cytosol] + 3alpha,12alpha-dihydroxy-5beta-cholanate [extracellular]
   Genes: ABCB11 or ABCC3 or ABCC11 Closed in the default model.

2828. Transport of 13(S)-HPODE, Active
   13(S)-HPODE [cytosol] + ATP [cytosol] + H2O [cytosol] => ADP [cytosol] + H+ [cytosol] + Pi [cytosol] + 13(S)-HPODE [extracellular]
   Evidence: PMID 9831619, 5555776, 23104810 Closed in the default model.

2829. Transport of 13(S)-HPODE, Diffusion
   13(S)-HPODE [cytosol] <=> 13(S)-HPODE [extracellular]

2830. Transport of 5(S)-HETE, Active Transport
   5(S)-HETE [cytosol] + ATP [cytosol] + H2O [cytosol] => ADP [cytosol] + H+ [cytosol] + Pi [cytosol] + 5(S)-HETE [extracellular]
   Evidence: PMID 9831619, 5555776, 23104810 Closed in the default model.

2831. Transport of 5(S)-HETE, Diffusion
   5(S)-HETE [cytosol] <=> 5(S)-HETE [extracellular]

2832. Transport of Taurodeoxycholate
   ATP [cytosol] + H2O [cytosol] + taurodeoxycholate [cytosol] => ADP [cytosol] + H+ [cytosol] + Pi [cytosol] + taurodeoxycholate [extracellular]
   Genes: ABCB11 or ABCC3 or ABCC11 Closed in the default model.

2833. Transport of Prostaglandin A2, Intracellular
   prostaglandin A2 [mitochondria] => prostaglandin A2 [cytosol] Closed in the default model.

2834. Transport of Prostaglandin J2, Diffusion
   prostaglandin J2 [cytosol] => prostaglandin J2 [extracellular] Closed in the default model.

2835. Transport of Lipoxin A4, Proton Symport
   H+ [cytosol] + lipoxin A4 [cytosol] <=> H+ [extracellular] + lipoxin A4 [extracellular]
   Evidence: PMID 7810593

2836. Transport of Lipoxin B4, Proton Symport
   H+ [cytosol] + lipoxin B4 [cytosol] <=> H+ [extracellular] + lipoxin B4 [extracellular]
   Evidence: PMID 7810593

2837. Transport of Anandamide, Diffusion
   anandamide [cytosol] <=> anandamide [extracellular]
   Evidence: PMID 15979096, 15930521

2838. Transport of 5, 6-EET, Active Transport
   5,6-EET [cytosol] + ATP [cytosol] + H2O [cytosol] => ADP [cytosol] + H+ [cytosol] + Pi [cytosol] + 5,6-EET [extracellular]
   Evidence: PMID 9831619, 5555776, 23104810 Closed in the default model.

2839. Transport of 5, 6-EET, Diffusion
   5,6-EET [cytosol] <=> 5,6-EET [extracellular]

2840. Transport of 8, 9-EET, Diffusion
   8,9-EET [cytosol] <=> 8,9-EET [extracellular]

2841. Transport of 8, 9-EET, Active Transport
   8,9-EET [cytosol] + ATP [cytosol] + H2O [cytosol] => ADP [cytosol] + H+ [cytosol] + Pi [cytosol] + 8,9-EET [extracellular]
   Evidence: PMID 9831619, 5555776, 23104810 Closed in the default model.

2842. Transport of 9 (10)-Epome, Active Transport
   9(10)-EpOME [cytosol] + ATP [cytosol] + H2O [cytosol] => ADP [cytosol] + H+ [cytosol] + Pi [cytosol] + 9(10)-EpOME [extracellular]
   Evidence: PMID 9831619, 5555776, 23104810 Closed in the default model.

2843. Transport of 9 (10)-Epome, Diffusion
   9(10)-EpOME [cytosol] <=> 9(10)-EpOME [extracellular]

2844. Transport of 12 (13)-Epome, FATP
   12(13)-EpOME [cytosol] + ATP [cytosol] + H2O [cytosol] => ADP [cytosol] + H+ [cytosol] + Pi [cytosol] + 12(13)-EpOME [extracellular]
   Evidence: PMID 9831619, 5555776, 23104810 Closed in the default model.

2845. Transport of 12 (13)-Epome, Diffusion
   12(13)-EpOME [cytosol] <=> 12(13)-EpOME [extracellular]

2846. Transport of 6-Oxo-Prostaglandin F1Alpha, Intracellular
   6-oxo-prostaglandin F1alpha [endoplasmic reticulum] <=> 6-oxo-prostaglandin F1alpha [cytosol]

2847. Transport of 5Beta-Cholestane-3Alpha, 7Alpha, 12Alpha, 24S, 25-Pentol, Active Transport
   ATP [cytosol] + H2O [cytosol] + 5beta-cholestane-3alpha,7alpha,12alpha,24s,25-pentol [cytosol] => ADP [cytosol] + H+ [cytosol] + Pi [cytosol] + 5beta-cholestane-3alpha,7alpha,12alpha,24s,25-pentol [extracellular]
   Genes: ABCB11 or ABCC3 or ABCC11 Closed in the default model.

2848. Active Transport of 8-Dehydrocholesterol
   ATP [cytosol] + H2O [cytosol] + 8-Dehydrocholesterol [cytosol] => ADP [cytosol] + H+ [cytosol] + Pi [cytosol] + 8-Dehydrocholesterol [extracellular] Closed in the default model.

2849. Transport of 8-Dehydrocholesterol, Diffusion
   8-Dehydrocholesterol [cytosol] => 8-Dehydrocholesterol [extracellular] Closed in the default model.

2850. Transport of Acetyl-Alanine
   N-acetyl-L-alanine [cytosol] => N-acetyl-L-alanine [extracellular] Closed in the default model.

2851. Transport of N-Acetyl-L-Asparagine
   N-acetyl-L-asparagine [cytosol] => N-acetyl-L-asparagine [extracellular] Closed in the default model.

2852. Transport for Beta-Hydroxy-Beta-Methylbutyrate
   beta-hydroxy-beta-methylbutyrate [cytosol] <=> beta-hydroxy-beta-methylbutyrate [extracellular]

2853. Transport of 6-Trans-Leukotriene B4, Active Transport
   6-trans-LTB4 [cytosol] + ATP [cytosol] + H2O [cytosol] => ADP [cytosol] + H+ [cytosol] + Pi [cytosol] + 6-trans-LTB4 [extracellular]
   Evidence: PMID 7966417

2854. Transport of Cis, Cis-11, 14-Eicosadienoyl Coenzyme A, Active Transport
   ATP [cytosol] + H2O [cytosol] + Cis,Cis-11,14-Eicosadienoic Acid [cytosol] => ADP [cytosol] + H+ [cytosol] + Pi [cytosol] + Cis,Cis-11,14-Eicosadienoic Acid [extracellular]
   Evidence: PMID 24653705, 9831619, 5555776, 23104810 Closed in the default model.

2855. Transport of Cis, Cis-11, 14-Eicosadienoyl Coenzyme A, Diffusion
   Cis,Cis-11,14-Eicosadienoic Acid [cytosol] <=> Cis,Cis-11,14-Eicosadienoic Acid [extracellular]

2856. Transport of Androsterone Sulfate
   androsterone sulfate [cytosol] <=> androsterone sulfate [extracellular]
   Evidence: PMID 20649839, 16317684

2857. Transport of 5, 12, 20-Trihete, Active Transport
   5,12,20-TriHETE [cytosol] + ATP [cytosol] + H2O [cytosol] => ADP [cytosol] + H+ [cytosol] + Pi [cytosol] + 5,12,20-TriHETE [extracellular]
   Evidence: PMID 7966417 Closed in the default model.

2858. Transport of Leukotriene B5, Active Transport
   ATP [cytosol] + H2O [cytosol] + leukotriene B5 [cytosol] => ADP [cytosol] + H+ [cytosol] + Pi [cytosol] + leukotriene B5 [extracellular]
   Evidence: PMID 7966417

2859. Intracellular Transport of Cortisone
   cortisone [endoplasmic reticulum] => cortisone [cytosol]
   Evidence: PMID 20649839, 16317684 Closed in the default model.

2860. Extracellular Transport of Cortisone
   cortisone [cytosol] <=> cortisone [extracellular]
   Evidence: PMID 20649839, 16317684

2861. Transport of Dodecanedioic Acid by FATP
   ATP [cytosol] + H2O [cytosol] + Dodecanedioic Acid [cytosol] => ADP [cytosol] + H+ [cytosol] + Pi [cytosol] + Dodecanedioic Acid [extracellular]
   Evidence: PMID 24653705, 9831619, 5555776, 23104810 Closed in the default model.

2862. Transport of Dodecanedioic Acid by Diffusion
   Dodecanedioic Acid [cytosol] <=> Dodecanedioic Acid [extracellular]

2863. Transport of N-Formimidoyl-L-Glutamate
   N-formimino-L-glutamate [cytosol] => N-formimino-L-glutamate [extracellular] Closed in the default model.

2864. Transport of Galactitol
   galactitol [cytosol] <=> galactitol [extracellular]

2865. Transport of Glycerol-2-Phosphate
   2 H+ [cytosol] + Glycerol 2-Phosphate [cytosol] => 2 H+ [extracellular] + Glycerol 2-Phosphate [extracellular] Closed in the default model.

2866. Transport of Methylmalonate, Antiport with Phsophate
   methylmalonate [cytosol] + Pi [extracellular] => Pi [cytosol] + methylmalonate [extracellular]
   Evidence: PMID 18213522 Closed in the default model.

2867. Transport of Hexadecanediocacid by FATP
   ATP [cytosol] + H2O [cytosol] + Hexadecanediocacid [cytosol] => ADP [cytosol] + H+ [cytosol] + Pi [cytosol] + Hexadecanediocacid [extracellular]
   Evidence: PMID 24653705, 9831619, 5555776, 23104810 Closed in the default model.

2868. Transport of Hexadecanediocacid by Diffusion
   Hexadecanediocacid [cytosol] <=> Hexadecanediocacid [extracellular]
   Evidence: PMID 10331655, 11478366

2869. Transport of Homogentisate
   homogentisate [cytosol] <=> homogentisate [extracellular]

2870. Transport of Homocitrulline
   Homocitrulline [cytosol] <=> Homocitrulline [extracellular]

2871. 3- (3-Hydroxyphenyl)Propionate Transport via Proton Symport, Reversible into Caco 2 Cells
   H+ [extracellular] + 3-(3-Hydroxy-Phenyl)Propionate [extracellular] <=> H+ [cytosol] + 3-(3-Hydroxy-Phenyl)Propionate [cytosol]
   Evidence: PMID 15479001, 12663291, 12739169

2872. Transport of Hexanoate, Peroxisome
   hexanoyl-CoA [peroxisome] => hexanoyl-CoA [cytosol] Closed in the default model.

2873. MAR00169
   hexanoyl-CoA [cytosol] <=> hexanoyl-CoA [mitochondria]
   Genes: DBI

2874. Transport of Hexanoate, Cytosol
   hexanoyl-CoA [cytosol] <=> hexanoyl-CoA [extracellular]

2875. Transport of W-Carboxy Leukotriene B4, Active Transport
   20-COOH-LTB4 [cytosol] + ATP [cytosol] + H2O [cytosol] => ADP [cytosol] + H+ [cytosol] + Pi [cytosol] + 20-COOH-LTB4 [extracellular]
   Evidence: PMID 7966417 Closed in the default model.

2876. Transport of W-Hydroxyl Leukotriene B4, Intracellular Transport
   20-OH-LTB4 [endoplasmic reticulum] + ATP [endoplasmic reticulum] + H2O [endoplasmic reticulum] => 20-OH-LTB4 [cytosol] + ADP [endoplasmic reticulum] + H+ [endoplasmic reticulum] + Pi [endoplasmic reticulum]
   Evidence: PMID 7966417 Closed in the default model.

2877. Transport of W-Hydroxyl Leukotriene B4, Active Transport
   20-OH-LTB4 [cytosol] + ATP [cytosol] + H2O [cytosol] => ADP [cytosol] + H+ [cytosol] + Pi [cytosol] + 20-OH-LTB4 [extracellular]
   Evidence: PMID 7966417 Closed in the default model.

2878. Transport of L-Pipecolic Acid by Sodium Symport, Extracellular
   Na+ [cytosol] + L-pipecolate [cytosol] <=> Na+ [extracellular] + L-pipecolate [extracellular]
   Evidence: PMID 7464982

2879. Transport of L-Pipecolic Acid by Sodium Symport, Intracellular
   Na+ [cytosol] + L-pipecolate [cytosol] <=> L-pipecolate [peroxisome] + Na+ [peroxisome]
   Evidence: PMID 7464982

2880. Transport of Lathosterol, Energy Dependant
   ATP [cytosol] + H2O [cytosol] + lathosterol [cytosol] => ADP [cytosol] + H+ [cytosol] + Pi [cytosol] + lathosterol [extracellular] Closed in the default model.

2881. Transport of Lathosterol, Diffusion
   lathosterol [cytosol] <=> lathosterol [extracellular]

2882. Transport of (R)-Mevalonate
   (R)-mevalonate [cytosol] <=> (R)-mevalonate [extracellular]
   Evidence: PMID 3643925

2883. Transport of N- (Omega)-Hydroxyarginine, Diffusion
   N-(omega)-hydroxyarginine [cytosol] => N-(omega)-hydroxyarginine [extracellular] Closed in the default model.

2884. Transport of Phenylacetate by Diffusion
   phenylacetate [cytosol] <=> phenylacetate [extracellular]

2885. Transport of Erythro-5-Hydroxy-L-Lysinium, Diffusion
   L-hydroxylysine [cytosol] <=> L-hydroxylysine [extracellular]

2886. Transport of O-Phospho-L-Serine, Diffusion
   3-phosphoserine [cytosol] <=> 3-phosphoserine [extracellular]

2887. Transport of L-Saccharopinate, Intracellular
   saccharopine [cytosol] => saccharopine [mitochondria] Closed in the default model.

2888. Transport of L-Saccharopinate, Extracellular
   saccharopine [cytosol] => saccharopine [extracellular] Closed in the default model.

2889. Transport of Sebacic Acid by Diffusion
   Sebacicacid [cytosol] <=> Sebacicacid [extracellular]
   Evidence: PMID 20086080, 16829065, 19801636, 10446294

2890. Transport of Suberic Acid by Diffusion
   Suberic Acid [cytosol] <=> Suberic Acid [extracellular]
   Evidence: PMID 20086080, 16829065, 19801636, 10446294

2891. Transport of Cis-5, 8-Tetradecadienoic Acid, Active Transport
   ATP [cytosol] + H2O [cytosol] + Cia-5,8, Tetradecadienoic Acid [cytosol] => ADP [cytosol] + H+ [cytosol] + Pi [cytosol] + Cia-5,8, Tetradecadienoic Acid [extracellular]
   Evidence: PMID 24653705, 9831619, 5555776, 23104810 Closed in the default model.

2892. Transport of Cis-5, 8-Tetradecadienoic Acid, Diffusion
   Cia-5,8, Tetradecadienoic Acid [cytosol] => Cia-5,8, Tetradecadienoic Acid [extracellular] Closed in the default model.

2893. Transport of L-Threonate by Active Transport
   ATP [cytosol] + H2O [cytosol] + threonate [cytosol] => ADP [cytosol] + H+ [cytosol] + Pi [cytosol] + threonate [extracellular]
   Evidence: PMID 10420182 Closed in the default model.

2894. Transport of Urocanate
   urocanate [cytosol] <=> urocanate [extracellular]

2895. Transport of W-Hydroxyl Arachidonic Acid, Intracellular
   10-HETE [endoplasmic reticulum] + ATP [endoplasmic reticulum] + H2O [endoplasmic reticulum] => 10-HETE [cytosol] + ADP [endoplasmic reticulum] + H+ [endoplasmic reticulum] + Pi [endoplasmic reticulum]
   Evidence: PMID 24653705, 9831619, 5555776, 23104810 Closed in the default model.

2896. Transport of Acetyl Isoleucine, Intracellular
   Acetyl Isoleucine (Chemspider Id: 9964364) [mitochondria] => Acetyl Isoleucine (Chemspider Id: 9964364) [cytosol] Closed in the default model.

2897. Transport of Acetyl Isoleucine, Extracellular
   Acetyl Isoleucine (Chemspider Id: 9964364) [cytosol] => Acetyl Isoleucine (Chemspider Id: 9964364) [extracellular] Closed in the default model.

2898. Transport of Acetyl Leucine, Intracellular
   N-Acetylleucine [mitochondria] => N-Acetylleucine [cytosol] Closed in the default model.

2899. Transport of Acetyl Leucine, Extracellular
   N-Acetylleucine [cytosol] => N-Acetylleucine [extracellular] Closed in the default model.

2900. Transport of Acetyl Homoserine, Intracellular
   Acetylhomoserine [mitochondria] => Acetylhomoserine [cytosol] Closed in the default model.

2901. Transport of Acetyl Homoserine, Extracellular
   Acetylhomoserine [cytosol] => Acetylhomoserine [extracellular] Closed in the default model.

2902. Transport of Phenylacetylglycine, Extracellular
   Phenylacetylglycine_phacgly [cytosol] => Phenylacetylglycine_phacgly [extracellular] Closed in the default model.

2903. Transport of Estriol
   ATP [cytosol] + estriol [cytosol] + H2O [cytosol] => ADP [cytosol] + estriol [extracellular] + H+ [cytosol] + Pi [cytosol]
   Evidence: PMID 19489700 Closed in the default model.

2904. P-Cresol Uptake into the Liver
   P-Cresol [extracellular] => P-Cresol [cytosol]
   Evidence: PMID 21343587

2905. Transport of Trehalose, Reversible
   trehalose [extracellular] <=> trehalose [cytosol]
   Evidence: PMID 12065209

2906. Transport of 16Alpha-Hydroxyestrone
   16alpha-hydroxyestrone [cytosol] <=> 16alpha-hydroxyestrone [extracellular]
   Evidence: PMID 24870542

2907. Transport of Maltotetraose, Reversible
   maltotetraose [extracellular] <=> maltotetraose [cytosol]
   Evidence: PMID 24870542

2908. Transport of 6,7-Dihydrobiopterin
   dihydrobiopterin [cytosol] <=> dihydrobiopterin [extracellular]
   Evidence: PMID 24870542

2909. Transport of AlaArgCys, Extracellular
   H+ [extracellular] + Alanyl-Arginyl-Cysteine [extracellular] => H+ [cytosol] + Alanyl-Arginyl-Cysteine [cytosol]
   Genes: SLC15A1 or SLC15A2 Closed in the default model.

2910. Transport of AlaArgGly, Extracellular
   H+ [extracellular] + Alanyl-Arginyl-Glycine [extracellular] => H+ [cytosol] + Alanyl-Arginyl-Glycine [cytosol]
   Genes: SLC15A1 or SLC15A2 Closed in the default model.

2911. Transport of AlaAsnLeu, Extracellular
   H+ [extracellular] + Alanyl-Asparaginyl-Leucine [extracellular] => H+ [cytosol] + Alanyl-Asparaginyl-Leucine [cytosol]
   Genes: SLC15A1 or SLC15A2 Closed in the default model.

2912. Transport of AlaGlyLys, Extracellular
   H+ [extracellular] + Alanyl-Glycyl-Lysine [extracellular] => H+ [cytosol] + Alanyl-Glycyl-Lysine [cytosol]
   Genes: SLC15A1 or SLC15A2 Closed in the default model.

2913. Transport of AlaHisAla, Extracellular
   H+ [extracellular] + Alanyl-Histidyl-Alanine [extracellular] => H+ [cytosol] + Alanyl-Histidyl-Alanine [cytosol]
   Genes: SLC15A1 or SLC15A2 Closed in the default model.

2914. Transport of AlaLysThr, Extracellular
   H+ [extracellular] + Alanyl-Lysine-Threonine [extracellular] => H+ [cytosol] + Alanyl-Lysine-Threonine [cytosol]
   Genes: SLC15A1 or SLC15A2 Closed in the default model.

2915. Transport of ArgAlaAla, Extracellular
   H+ [extracellular] + Arginyl-Alanyl-Alanine [extracellular] => H+ [cytosol] + Arginyl-Alanyl-Alanine [cytosol]
   Genes: SLC15A1 or SLC15A2 Closed in the default model.

2916. Transport of ArgAlaPhe, Extracellular
   H+ [extracellular] + Arginyl-Alanine-Phenylalanine [extracellular] => H+ [cytosol] + Arginyl-Alanine-Phenylalanine [cytosol]
   Genes: SLC15A1 or SLC15A2 Closed in the default model.

2917. Transport of ArgAlaThr, Extracellular
   H+ [extracellular] + Arginyl-Alanyl-Threonine [extracellular] => H+ [cytosol] + Arginyl-Alanyl-Threonine [cytosol]
   Genes: SLC15A1 or SLC15A2 Closed in the default model.

2918. Transport of ArgArg, Extracellular
   H+ [extracellular] + Arginyl-Arginine [extracellular] => H+ [cytosol] + Arginyl-Arginine [cytosol]
   Genes: SLC15A1 or SLC15A2 Closed in the default model.

2919. Transport of ArgArgLys, Extracellular
   H+ [extracellular] + Arginyl-Arginyl-Lysine [extracellular] => H+ [cytosol] + Arginyl-Arginyl-Lysine [cytosol]
   Genes: SLC15A1 or SLC15A2 Closed in the default model.

2920. Transport of ArgArgMet, Extracellular
   H+ [extracellular] + Arginyl-Arginyl-Metheonine [extracellular] => H+ [cytosol] + Arginyl-Arginyl-Metheonine [cytosol]
   Genes: SLC15A1 or SLC15A2 Closed in the default model.

2921. Transport of ArgCysGly, Extracellular
   H+ [extracellular] + Arginyl-Cystinyl-Glycine [extracellular] => H+ [cytosol] + Arginyl-Cystinyl-Glycine [cytosol]
   Genes: SLC15A1 or SLC15A2 Closed in the default model.

2922. Transport of ArgCysSer, Extracellular
   H+ [extracellular] + Arginyl-Cystinyl-Serine [extracellular] => H+ [cytosol] + Arginyl-Cystinyl-Serine [cytosol]
   Genes: SLC15A1 or SLC15A2 Closed in the default model.

2923. Transport of ArgGluGlu, Extracellular
   H+ [extracellular] + Arginyl-Glutamyl-Glutamate [extracellular] => H+ [cytosol] + Arginyl-Glutamyl-Glutamate [cytosol]
   Genes: SLC15A1 or SLC15A2 Closed in the default model.

2924. Transport of ArgGluPro, Extracellular
   H+ [extracellular] + Arginyl-Glutamyl-Proline [extracellular] => H+ [cytosol] + Arginyl-Glutamyl-Proline [cytosol]
   Genes: SLC15A1 or SLC15A2 Closed in the default model.

2925. Transport of ArgGlyGly, Extracellular
   H+ [extracellular] + Arginyl-Glycyl-Glycine [extracellular] => H+ [cytosol] + Arginyl-Glycyl-Glycine [cytosol]
   Genes: SLC15A1 or SLC15A2 Closed in the default model.

2926. Transport of ArgHisThr, Extracellular
   H+ [extracellular] + Arginyl-Histidyl-Threonine [extracellular] => H+ [cytosol] + Arginyl-Histidyl-Threonine [cytosol]
   Genes: SLC15A1 or SLC15A2 Closed in the default model.

2927. Transport of ArgLeuPhe, Extracellular
   H+ [extracellular] + Arginyl-Leucyl-Phenylalanine [extracellular] => H+ [cytosol] + Arginyl-Leucyl-Phenylalanine [cytosol]
   Genes: SLC15A1 or SLC15A2 Closed in the default model.

2928. Transport of ArgLysAsp, Extracellular
   H+ [extracellular] + Arginyl-Lysyl-Aspartate [extracellular] => H+ [cytosol] + Arginyl-Lysyl-Aspartate [cytosol]
   Genes: SLC15A1 or SLC15A2 Closed in the default model.

2929. Transport of ArgPheArg, Extracellular
   H+ [extracellular] + Arginyl-Phenylalanine-Arginine [extracellular] => H+ [cytosol] + Arginyl-Phenylalanine-Arginine [cytosol]
   Genes: SLC15A1 or SLC15A2 Closed in the default model.

2930. Transport of ArgProMet, Extracellular
   H+ [extracellular] + Arginyl-Prolyl-Methionine [extracellular] => H+ [cytosol] + Arginyl-Prolyl-Methionine [cytosol]
   Genes: SLC15A1 or SLC15A2 Closed in the default model.

2931. Transport of ArgProThr, Extracellular
   H+ [extracellular] + Arginyl-Prolyl-Threonine [extracellular] => H+ [cytosol] + Arginyl-Prolyl-Threonine [cytosol]
   Genes: SLC15A1 or SLC15A2 Closed in the default model.

2932. Transport of ArgSerSer, Extracellular
   H+ [extracellular] + Arginyl-Seryl-Serine [extracellular] => H+ [cytosol] + Arginyl-Seryl-Serine [cytosol]
   Genes: SLC15A1 or SLC15A2 Closed in the default model.

2933. Transport of ArgtyrVal, Extracellular
   H+ [extracellular] + Argtyrval [extracellular] => H+ [cytosol] + Argtyrval [cytosol]
   Genes: SLC15A1 or SLC15A2 Closed in the default model.

2934. Transport of ArgValCys, Extracellular
   H+ [extracellular] + Arginyl-Valyl-Cysteine [extracellular] => H+ [cytosol] + Arginyl-Valyl-Cysteine [cytosol]
   Genes: SLC15A1 or SLC15A2 Closed in the default model.

2935. Transport of ArgValTrp, Extracellular
   H+ [extracellular] + Arginyl-Valyl-Tryptophan [extracellular] => H+ [cytosol] + Arginyl-Valyl-Tryptophan [cytosol]
   Genes: SLC15A1 or SLC15A2 Closed in the default model.

2936. Transport of AsnAsnArg, Extracellular
   H+ [extracellular] + Asparaginyl-Asparaginyl-Arginine [extracellular] => H+ [cytosol] + Asparaginyl-Asparaginyl-Arginine [cytosol]
   Genes: SLC15A1 or SLC15A2 Closed in the default model.

2937. Transport of AsnCysCys, Extracellular
   H+ [extracellular] + Asparaginyl-Cysteinyl-Cysteine [extracellular] => H+ [cytosol] + Asparaginyl-Cysteinyl-Cysteine [cytosol]
   Genes: SLC15A1 or SLC15A2 Closed in the default model.

2938. Transport of AsnMetPro, Extracellular
   H+ [extracellular] + Asparaginyl-Methionyl-Proline [extracellular] => H+ [cytosol] + Asparaginyl-Methionyl-Proline [cytosol]
   Genes: SLC15A1 or SLC15A2 Closed in the default model.

2939. Transport of AsnPheAsp, Extracellular
   H+ [extracellular] + Asparaginyl-Phenylalanyl-Aspartate [extracellular] => H+ [cytosol] + Asparaginyl-Phenylalanyl-Aspartate [cytosol]
   Genes: SLC15A1 or SLC15A2 Closed in the default model.

2940. Transport of AsnPheCys, Extracellular
   H+ [extracellular] + Asparaginyl-Phenylalanyl-Cysteine [extracellular] => H+ [cytosol] + Asparaginyl-Phenylalanyl-Cysteine [cytosol]
   Genes: SLC15A1 or SLC15A2 Closed in the default model.

2941. Transport of AsntyrGly, Extracellular
   H+ [extracellular] + Asparaginyl-Tyrosyl-Glycine [extracellular] => H+ [cytosol] + Asparaginyl-Tyrosyl-Glycine [cytosol]
   Genes: SLC15A1 or SLC15A2 Closed in the default model.

2942. Transport of AsntyrPhe, Extracellular
   H+ [extracellular] + Asparaginyl-Tyrosyl-Phenylalanine [extracellular] => H+ [cytosol] + Asparaginyl-Tyrosyl-Phenylalanine [cytosol]
   Genes: SLC15A1 or SLC15A2 Closed in the default model.

2943. Transport of AsntyrThr, Extracellular
   H+ [extracellular] + Asparaginyl-Tyrosyl-Threonine [extracellular] => H+ [cytosol] + Asparaginyl-Tyrosyl-Threonine [cytosol]
   Genes: SLC15A1 or SLC15A2 Closed in the default model.

2944. Transport of AspAlaArg, Extracellular
   H+ [extracellular] + Asparaginyl-Alanyl-Arginine [extracellular] => H+ [cytosol] + Asparaginyl-Alanyl-Arginine [cytosol]
   Genes: SLC15A1 or SLC15A2 Closed in the default model.

2945. Transport of AspAsnGlu, Extracellular
   H+ [extracellular] + Aspartyl-Asparaginyl-Glutamate [extracellular] => H+ [cytosol] + Aspartyl-Asparaginyl-Glutamate [cytosol]
   Genes: SLC15A1 or SLC15A2 Closed in the default model.

2946. Transport of AspGlu, Extracellular
   H+ [extracellular] + Aspartyl-Glutamate [extracellular] => H+ [cytosol] + Aspartyl-Glutamate [cytosol]
   Genes: SLC15A1 or SLC15A2 Closed in the default model.

2947. Transport of AspGluPro, Extracellular
   H+ [extracellular] + Aspartyl-Glutamyl-Proline [extracellular] => H+ [cytosol] + Aspartyl-Glutamyl-Proline [cytosol]
   Genes: SLC15A1 or SLC15A2 Closed in the default model.

2948. Transport of AspGluTrp, Extracellular
   H+ [extracellular] + Aspartyl-Glutamyl-Tryptophan [extracellular] => H+ [cytosol] + Aspartyl-Glutamyl-Tryptophan [cytosol]
   Genes: SLC15A1 or SLC15A2 Closed in the default model.

2949. Transport of AspHisCys, Extracellular
   H+ [extracellular] + Aspartyl-Histidyl-Cysteine [extracellular] => H+ [cytosol] + Aspartyl-Histidyl-Cysteine [cytosol]
   Genes: SLC15A1 or SLC15A2 Closed in the default model.

2950. Transport of AspHisPro, Extracellular
   H+ [extracellular] + Aspartyl-Histidyl-Proline [extracellular] => H+ [cytosol] + Aspartyl-Histidyl-Proline [cytosol]
   Genes: SLC15A1 or SLC15A2 Closed in the default model.

2951. Transport of AspLysGlu, Extracellular
   H+ [extracellular] + Aspartyl-Lysyl-Glutamate [extracellular] => H+ [cytosol] + Aspartyl-Lysyl-Glutamate [cytosol]
   Genes: SLC15A1 or SLC15A2 Closed in the default model.

2952. Transport of AspLysHis, Extracellular
   H+ [extracellular] + Aspartyl-Lysyl-Histidine [extracellular] => H+ [cytosol] + Aspartyl-Lysyl-Histidine [cytosol]
   Genes: SLC15A1 or SLC15A2 Closed in the default model.

2953. Transport of AspMetAsp, Extracellular
   H+ [extracellular] + Aspartyl-Methionyl-Aspartate [extracellular] => H+ [cytosol] + Aspartyl-Methionyl-Aspartate [cytosol]
   Genes: SLC15A1 or SLC15A2 Closed in the default model.

2954. Transport of AspProLys, Extracellular
   H+ [extracellular] + Aspartyl-Prolyl-Lysine [extracellular] => H+ [cytosol] + Aspartyl-Prolyl-Lysine [cytosol]
   Genes: SLC15A1 or SLC15A2 Closed in the default model.

2955. Transport of AspValAsn, Extracellular
   H+ [extracellular] + Aspartyl-Valyl-Asparagine [extracellular] => H+ [cytosol] + Aspartyl-Valyl-Asparagine [cytosol]
   Genes: SLC15A1 or SLC15A2 Closed in the default model.

2956. Transport of CysAsnMet, Extracellular
   H+ [extracellular] + Cystyl-Asparaginyl-Methionine [extracellular] => H+ [cytosol] + Cystyl-Asparaginyl-Methionine [cytosol]
   Genes: SLC15A1 or SLC15A2 Closed in the default model.

2957. Transport of CysAspPhe, Extracellular
   H+ [extracellular] + Cystyl-Aspartyl-Phenylalanine [extracellular] => H+ [cytosol] + Cystyl-Aspartyl-Phenylalanine [cytosol]
   Genes: SLC15A1 or SLC15A2 Closed in the default model.

2958. Transport of CysCys, Extracellular
   H+ [extracellular] + Cystyl-Cysteine [extracellular] => H+ [cytosol] + Cystyl-Cysteine [cytosol]
   Genes: SLC15A1 or SLC15A2 Closed in the default model.

2959. Transport of CysGlnMet, Extracellular
   H+ [extracellular] + Cystyl-Glutaminyl-Methionine [extracellular] => H+ [cytosol] + Cystyl-Glutaminyl-Methionine [cytosol]
   Genes: SLC15A1 or SLC15A2 Closed in the default model.

2960. Transport of CysGluHis, Extracellular
   H+ [extracellular] + Cystyl-Glutamyl-Histidine [extracellular] => H+ [cytosol] + Cystyl-Glutamyl-Histidine [cytosol]
   Genes: SLC15A1 or SLC15A2 Closed in the default model.

2961. Transport of CysGluTrp, Extracellular
   H+ [extracellular] + Cystyl-Glutamyl-Tryptophan [extracellular] => H+ [cytosol] + Cystyl-Glutamyl-Tryptophan [cytosol]
   Genes: SLC15A1 or SLC15A2 Closed in the default model.

2962. Transport of CysLeuThr, Extracellular
   H+ [extracellular] + Cystyl-Leucyl-Threonine [extracellular] => H+ [cytosol] + Cystyl-Leucyl-Threonine [cytosol]
   Genes: SLC15A1 or SLC15A2 Closed in the default model.

2963. Transport of CysSerMet, Extracellular
   H+ [extracellular] + Cystyl-Seryl-Methionine [extracellular] => H+ [cytosol] + Cystyl-Seryl-Methionine [cytosol]
   Genes: SLC15A1 or SLC15A2 Closed in the default model.

2964. Transport of CystyrAsn, Extracellular
   H+ [extracellular] + Cystyl-Tyrosyl-Asparagine [extracellular] => H+ [cytosol] + Cystyl-Tyrosyl-Asparagine [cytosol]
   Genes: SLC15A1 or SLC15A2 Closed in the default model.

2965. Transport of GlnAsnGln, Extracellular
   H+ [extracellular] + Glutaminyl-Asparaginyl-Glutamine [extracellular] => H+ [cytosol] + Glutaminyl-Asparaginyl-Glutamine [cytosol]
   Genes: SLC15A1 or SLC15A2 Closed in the default model.

2966. Transport of GlnHisHis, Extracellular
   H+ [extracellular] + Glutaminyl-Histidyl-Histidine [extracellular] => H+ [cytosol] + Glutaminyl-Histidyl-Histidine [cytosol]
   Genes: SLC15A1 or SLC15A2 Closed in the default model.

2967. Transport of GlnHisLys, Extracellular
   H+ [extracellular] + Glutaminyl-Histidyl-Lysine [extracellular] => H+ [cytosol] + Glutaminyl-Histidyl-Lysine [cytosol]
   Genes: SLC15A1 or SLC15A2 Closed in the default model.

2968. Transport of GlnLysLys, Extracellular
   H+ [extracellular] + Glutaminyl-Lysyl-Lysine [extracellular] => H+ [cytosol] + Glutaminyl-Lysyl-Lysine [cytosol]
   Genes: SLC15A1 or SLC15A2 Closed in the default model.

2969. Transport of GlnLysTrp, Extracellular
   H+ [extracellular] + Glutaminyl-Lysyl-Tryptophan [extracellular] => H+ [cytosol] + Glutaminyl-Lysyl-Tryptophan [cytosol]
   Genes: SLC15A1 or SLC15A2 Closed in the default model.

2970. Transport of GlnProGlu, Extracellular
   H+ [extracellular] + Glutaminyl-Prolyl-Glutamate [extracellular] => H+ [cytosol] + Glutaminyl-Prolyl-Glutamate [cytosol]
   Genes: SLC15A1 or SLC15A2 Closed in the default model.

2971. Transport of GlnTrpGlu, Extracellular
   H+ [extracellular] + Glutaminyl-Tryptophanyl-Glutamate [extracellular] => H+ [cytosol] + Glutaminyl-Tryptophanyl-Glutamate [cytosol]
   Genes: SLC15A1 or SLC15A2 Closed in the default model.

2972. Transport of GlntyrLeu, Extracellular
   H+ [extracellular] + Glutaminyl-Tyrosyl-Leucine [extracellular] => H+ [cytosol] + Glutaminyl-Tyrosyl-Leucine [cytosol]
   Genes: SLC15A1 or SLC15A2 Closed in the default model.

2973. Transport of GluArgLeu, Extracellular
   H+ [extracellular] + Glutaminyl-Arginyl-Leucine [extracellular] => H+ [cytosol] + Glutaminyl-Arginyl-Leucine [cytosol]
   Genes: SLC15A1 or SLC15A2 Closed in the default model.

2974. Transport of GluAsnLeu, Extracellular
   H+ [extracellular] + Glutaminyl-Asparaginyl-Leucine [extracellular] => H+ [cytosol] + Glutaminyl-Asparaginyl-Leucine [cytosol]
   Genes: SLC15A1 or SLC15A2 Closed in the default model.

2975. Transport of GluGlu, Extracellular
   H+ [extracellular] + Glutamyl-Glutamate [extracellular] => H+ [cytosol] + Glutamyl-Glutamate [cytosol]
   Genes: SLC15A1 or SLC15A2 Closed in the default model.

2976. Transport of GluIleLys, Extracellular
   H+ [extracellular] + Glutamyl-Isoleucyl-Lysine [extracellular] => H+ [cytosol] + Glutamyl-Isoleucyl-Lysine [cytosol]
   Genes: SLC15A1 or SLC15A2 Closed in the default model.

2977. Transport of GluLeu, Extracellular
   H+ [extracellular] + Glutamyl-Leucine [extracellular] => H+ [cytosol] + Glutamyl-Leucine [cytosol]
   Genes: SLC15A1 or SLC15A2 Closed in the default model.

Subsystem: Transport reactions